BL (cumbof/muODE): phosphate acquisition
Organism: an organism or community that the file does not name
5 reactions and 5 genes.

1. NADP+ 2'-phosphohydrolase (rxn00088_c0), EC 3.1.3.108
   H2O + NADP -> Phosphate + NAD  (cytosol)
   Genes: CP001095_1_138 or CP001095_1_2173 or CP001095_1_2198 or CP001095_1_2224 or CP001095_1_714

2. Riboflavin-5-phosphate phosphohydrolase (acid optimum) (rxn00391_c0), EC 3.1.3.2, 3.1.3.1
   H2O + FMN -> Phosphate + Riboflavin  (cytosol)
   Genes: CP001095_1_138 or CP001095_1_2173 or CP001095_1_2198 or CP001095_1_2224 or CP001095_1_714

3. Glycerone phosphate phosphohydrolase (alkaline optimum) (rxn00743_c0), EC 3.1.3.1
   H2O + Glycerone-phosphate -> Phosphate + Glycerone  (cytosol)
   Genes: CP001095_1_138 or CP001095_1_2173 or CP001095_1_2198 or CP001095_1_2224 or CP001095_1_714

4. thiamin monophosphate phosphohydrolase (rxn01539_c0), EC 3.1.3.1
   H2O + Thiamine phosphate -> Phosphate + Thiamin  (cytosol)
   Genes: CP001095_1_138 or CP001095_1_2173 or CP001095_1_2198 or CP001095_1_2224 or CP001095_1_714

5. 4-Nitrophenyl phosphate phosphohydrolase (rxn02166_c0), EC 3.1.3.1
   H2O + 4-Nitrophenyl phosphate -> Phosphate + PNP  (cytosol)
   Genes: CP001095_1_138 or CP001095_1_2173 or CP001095_1_2198 or CP001095_1_2224 or CP001095_1_714